One subsystem of Lactobacillus acetotolerans strain UBA5427 (Tjmoutinho/Lactobacillus), a genome-scale metabolic model of Lactobacillus acetotolerans: 4 reactions and 1 gene.
The model file names no subsystems; reactions are grouped by the subsystem or pathway that their identifiers have in BiGG, VMH, KEGG or MetaCyc, so a group may be only a fragment of its pathway.

- 2-Oxoglutarate + N-acetyl-LL-2,6-diaminopimelate ⇌ L-Glutamate + L-2-Acetamido-6-oxopimelate in the cytosol. Acetyl-L,L-diaminopimelate aminotransferase (EC 2.6.1.-), encoded by 1600_._25_._peg_._756.
- L-2-Amino-6-oxopimelate → H2O + H+ + tetrahydrodipicolinate in the cytosol. rxn03012 (EC 3.5.99.-), no gene assigned.
- ATP + meso-2,6-Diaminopimelate + UDP-N-acetylmuramoyl-L-alanyl-D-glutamate → ADP + Phosphate + H+ + UDP-N-acetylmuramoyl-L-alanyl-D-gamma-glutamyl-meso-2-6-diaminopimelate in the cytosol. UDP-N-acetylmuramoyl-L-alanyl-D-glutamate:(L)-meso-2,6-diaminoheptanedioate gamma-ligase (ADP-forming) (EC 6.3.2.13), no gene assigned.
- ATP + Ala-Ala + UDP-N-acetylmuramoyl-L-alanyl-D-gamma-glutamyl-meso-2-6-diaminopimelate → ADP + Phosphate + H+ + UDP-N-acetylmuramoyl-L-alanyl-D-glutamyl-6-carboxy-L-lysyl-D-alanyl- D-alanine in the cytosol. UDP-N-acetylmuramoyl-L-alanyl-D-glutamyl-meso-2,6-diaminoheptanedioate:D-alanyl-D-alanine ligase(ADP-forming) (EC 6.3.2.10, 6.3.2.15), no gene assigned.

Subsystem: Lysine biosynthesis